Butanoate metabolism in an organism or community that the file does not name
Subsystem of CL_bin_1_pep (JianfengLiu1/Biohydrogen_GEMs_iMeta), a genome-scale metabolic model of an organism or community that the file does not name. It holds 9 reactions and 9 genes.
The model file names no subsystems; reactions are grouped by the subsystem or pathway that their identifiers have in BiGG, VMH, KEGG or MetaCyc, so a group may be only a fragment of its pathway.

- Acetaldehyde + Acetyl-CoA + H+ + NADH ⇌ S-acetoin + CoA + NAD+ in the cytosol. AAAN, encoded by CL_bin_1_GM000066 and CL_bin_1_GM000068 and CL_bin_1_GM000157 and CL_bin_1_GM000158.
- Diacetyl + NADH + H+ → R Acetoin + NAD+ in the cytosol. ACTD_1, encoded by CL_bin_1_GM001183.
- (R)-3-Hydroxybutanoate + NAD+ ⇌ Acetoacetate + H+ + NADH in the cytosol. 3-HYDROXYBUTYRATE-DEHYDROGENASE-RXN (EC 1.1.1.30), no gene assigned. Rhea 20521, 20522; KEGG R01361; MetaNetX MNXR96232.
- ATP + Butyrate (n-C4:0) ⇌ ADP + Butanoyl phosphate in the cytosol. Butyrate kinase (EC 2.7.2.7), encoded by CL_bin_1_GM002423. MetaNetX MNXR96349.
- Butanoyl-CoA + Phosphate ⇌ Butanoyl phosphate + CoA in the cytosol. Phosphate butyryltransferase (EC 2.3.1.19), no gene assigned. Rhea 20892, 20893; KEGG R01174; MetaNetX MNXR102390.
- Acetoacetyl-CoA + H+ + NADPH ⇌ (S)-3-Hydroxybutanoyl-CoA + NADP+ in the cytosol. 3-Hydroxybutanoyl-CoA:NADP+ oxidoreductase (EC 1.1.1.157, 1.1.1.35), encoded by CL_bin_1_GM000356. Rhea 16197, 16198; KEGG R01976; MetaNetX MNXR100565.
- CO2 + H2O ⇌ H+ + Bicarbonate in the cytosol. HCO3 equilibration reaction (EC 4.2.1.1), encoded by CL_bin_1_GM001335 (can also be spontaneous). Rhea 10748, 10749; KEGG R00132, R10092; MetaNetX MNXR100482.
- Diacetyl + NADH + H+ → S-acetoin + NAD+ in the cytosol. SAOR, encoded by CL_bin_1_GM001183.
- Crotonoyl-CoA + H+ + NADPH → Butanoyl-CoA + NADP+ in the cytosol. T2ECR, encoded by CL_bin_1_GM001512.